One subsystem of AGORA2 Escherichia coli TW10119, a genome-scale metabolic model of Escherichia coli TW10119, version 2.01: 5 reactions and 3 genes.

1. Propanoate:CoA ligase (AMP-forming) irreversible
   ATP + H+ + Propionate => Propinol adenylate + Diphosphate  (cytosol)
   Genes: ECTW10119_RS25410

2. Propinol Adenylate:Coa Ligase (AMP-Forming) Ec:6.2.1.17 Ec:6.2.1.1
   Propinol adenylate + CoA <=> AMP + H+ + Propanoyl-CoA  (cytosol)
   Genes: ECTW10119_RS25410

3. ATP:(R)-Glycerate 3-Phosphotransferase Ec:2.7.1.31
   ATP + D-glycerate => 3-Phospho-D-glycerate + ADP + H+  (cytosol)
   Genes: ECTW10119_RS20685

4. Isocitrate:NADP+ Oxidoreductase (Decarboxylating) Ec:1.1.1.42
   Isocitrate + NADP+ <=> oxalatosuccinate(3-) + H+ + NADPH  (cytosol)
   Genes: ECTW10119_RS16205

5. Oxalosuccinate:NADP+ Oxidoreductase (Decarboxylating) Ec:1.1.1.42
   oxalatosuccinate(3-) + H+ => 2-Oxoglutarate + CO2  (cytosol)
   Genes: ECTW10119_RS16205

Subsystem: Unassigned